# Cardiolipin Biosynthesis CL(a-13:0/a-21:0/a-15:0/i-14:0) (SMP0044655, PW045559)

Organism: Homo sapiens
Category: Disease

## Description
Cardiolipin (CL) is an important component of the inner mitochondrial membrane where it constitutes about 20% of the total lipid composition. It is essential for the optimal function of numerous enzymes that are involved in mitochondrial energy metabolism. (Wikipedia) Cardiolipin biosynthesis occurs mainly in the mitochondria, but there also exists an alternative synthesis route for CDP-diacylglycerol that takes place in the endoplasmic reticulum. This second route may supplement this pathway. All membrane-localized enzymes are coloured dark green in the image. First, dihydroxyacetone phosphate (or glycerone phosphate) from glycolysis is used by the cytosolic enzyme glycerol-3-phosphate dehydrogenase [NAD(+)] to synthesize sn-glycerol 3-phosphate. Second, the mitochondrial outer membrane enzyme glycerol-3-phosphate acyltransferase esterifies an acyl-group to the sn-1 position of sn-glycerol 3-phosphate to form 1-acyl-sn-glycerol 3-phosphate (lysophosphatidic acid or LPA). Third, the enzyme 1-acyl-sn-glycerol-3-phosphate acyltransferase converts LPA into phosphatidic acid (PA or 1,2-diacyl-sn-glycerol 3-phosphate) by esterifying an acyl-group to the sn-2 position of the glycerol backbone. PA is then transferred to the inner mitochondrial membrane to continue cardiolipin synthesis. Fourth, magnesium-dependent phosphatidate cytidylyltransferase catalyzes the conversion of PA into CDP-diacylglycerol. Fifth, CDP-diacylglycerol--glycerol-3-phosphate 3-phosphatidyltransferase synthesizes phosphatidylglycerophosphate (PGP). Sixth, phosphatidylglycerophosphatase and protein-tyrosine phosphatase dephosphorylates PGP to form phosphatidylglycerol (PG). Last, cardiolipin synthase catalyzes the synthesis of cardiolipin by transferring a phosphatidyl group from a second CDP-diacylglycerol to PG. It requires a divalent metal cation cofactor. Newly synthesized cardiolipins undergo remodeling, a process carried out by the enzyme tafazzin. A mutated tafazzin gene disrupts this post-synthetic remodeling and causes Barth syndrome (BTHS), an X-linked human disease (PMID: 16973164). BTHS patients seem to lack acyl specificity and consequently, many potential cardiolipin species can exist (PMID: 16226238).

## Proteins
Phosphatidate cytidylyltransferase 2 (CDS2, O95674); Cardiolipin synthase (CRLS1, Q9UJA2); CDP-diacylglycerol--glycerol-3-phosphate 3-phosphatidyltransferase, mitochondrial (PGS1, Q32NB8); Glycerol-3-phosphate acyltransferase 1, mitochondrial (GPAM, Q9HCL2); Glycerol-3-phosphate dehydrogenase [NAD(+)], cytoplasmic (GPD1, P21695); Phosphatidylglycerophosphatase and protein-tyrosine phosphatase 1 (PTPMT1, Q8WUK0); 1-acyl-sn-glycerol-3-phosphate acyltransferase epsilon (AGPAT5, Q9NUQ2)

## Metabolites
Anteisoheneicosanoyl-CoA; Anteisotridecanoyl-CoA; CDP-DG(a-13:0/a-21:0); CDP-DG(a-15:0/i-14:0); CL(a-13:0/a-21:0/a-15:0/i-14:0); Coenzyme A; Cytidine monophosphate; Cytidine triphosphate; Dihydroxyacetone phosphate; Glycerol 3-phosphate; Hydrogen Ion; LPA(a-13:0/0:0); NAD; NADH; PA(a-13:0/a-21:0); PG(a-13:0/a-21:0); PGP(a-13:0/a-21:0); Phosphate; Pyrophosphate; Water

## Reactions
1. NADH + Dihydroxyacetone phosphate + Hydrogen Ion => NAD + Glycerol 3-phosphate; enzyme: Glycerol-3-phosphate dehydrogenase [NAD(+)], cytoplasmic (GPD1)
2. Anteisotridecanoyl-CoA + Glycerol 3-phosphate => Coenzyme A + LPA(a-13:0/0:0); enzyme: Glycerol-3-phosphate acyltransferase 1, mitochondrial (GPAM)
3. Anteisoheneicosanoyl-CoA + LPA(a-13:0/0:0) => Coenzyme A + PA(a-13:0/a-21:0); enzyme: 1-acyl-sn-glycerol-3-phosphate acyltransferase epsilon (AGPAT5)
4. Cytidine triphosphate + PA(a-13:0/a-21:0) => CDP-DG(a-13:0/a-21:0) + Pyrophosphate; enzyme: Phosphatidate cytidylyltransferase 2 (CDS2); EC 2.7.7.41
5. CDP-DG(a-13:0/a-21:0) + Glycerol 3-phosphate => Cytidine monophosphate + PGP(a-13:0/a-21:0); enzyme: CDP-diacylglycerol--glycerol-3-phosphate 3-phosphatidyltransferase, mitochondrial (PGS1); EC 2.7.8.5
6. PGP(a-13:0/a-21:0) + Water => PG(a-13:0/a-21:0) + Phosphate; enzyme: Phosphatidylglycerophosphatase and protein-tyrosine phosphatase 1 (PTPMT1)
7. PG(a-13:0/a-21:0) + CDP-DG(a-15:0/i-14:0) => Cytidine monophosphate + CL(a-13:0/a-21:0/a-15:0/i-14:0); enzyme: Cardiolipin synthase (CRLS1)

## Linked pathways
Glycolysis via Dihydroxyacetone phosphate

## References
PMID 16678169, PMID 21173190, PMID 22409430, PMID 18238778, PMID 16460752, PMID 24549054, PMID 7772607, PMID 14702039, PMID 17974005